A KEGG organism pathway
Organism: Neisseria mucosa ATCC 19696 (Prokaryotes > Bacteria > Betaproteobacteria > Neisseria) (part 2 of 6)
The steps and any description are KEGG's general ones. This genome's genes are matched to them by orthology.

Reaction sequence 9:
Step 2: Malonyl-[acp] methyl ester <=> 3-Ketoglutaryl-[acp] methyl ester. Malonyl-[acp] methyl ester + Malonyl-[acyl-carrier protein] <=> 3-Ketoglutaryl-[acp] methyl ester + CO2 + Acyl-carrier protein (R10115, EC 2.3.1.179). Catalysed by 3-oxoacyl-[acyl-carrier-protein] synthase II: fabF.
Step 3: 3-Ketoglutaryl-[acp] methyl ester <=> 3-Hydroxyglutaryl-[acp] methyl ester. 3-Ketoglutaryl-[acp] methyl ester + NADPH + H+ <=> 3-Hydroxyglutaryl-[acp] methyl ester + NADP+ (R10116, EC 1.1.1.100). Catalysed by 3-oxoacyl-[acyl-carrier protein] reductase: fabG.
Step 4: 3-Hydroxyglutaryl-[acp] methyl ester <=> Enoylglutaryl-[acp] methyl ester. 3-Hydroxyglutaryl-[acp] methyl ester <=> Enoylglutaryl-[acp] methyl ester + H2O (R10117, EC 4.2.1.59). Catalysed by 3-hydroxyacyl-[acyl-carrier-protein] dehydratase: fabZ.
Step 5: Enoylglutaryl-[acp] methyl ester <=> Glutaryl-[acp] methyl ester. Enoylglutaryl-[acp] methyl ester + NADPH + H+ <=> Glutaryl-[acp] methyl ester + NADP+ (R10118, EC 1.3.1.10). Catalysed by enoyl-[acyl-carrier protein] reductase I: NM96_10415.
Step 6: Glutaryl-[acp] methyl ester <=> 3-Ketopimeloyl-[acp] methyl ester. Glutaryl-[acp] methyl ester + Malonyl-[acyl-carrier protein] <=> 3-Ketopimeloyl-[acp] methyl ester + CO2 + Acyl-carrier protein (R10119, EC 2.3.1.179). Catalysed by 3-oxoacyl-[acyl-carrier-protein] synthase II: fabF.
Step 7: 3-Ketopimeloyl-[acp] methyl ester <=> 3-Hydroxypimeloyl-[acp] methyl ester. 3-Ketopimeloyl-[acp] methyl ester + NADPH + H+ <=> 3-Hydroxypimeloyl-[acp] methyl ester + NADP+ (R10120, EC 1.1.1.100). Catalysed by 3-oxoacyl-[acyl-carrier protein] reductase: fabG.
Step 8: 3-Hydroxypimeloyl-[acp] methyl ester <=> Enoylpimeloyl-[acp] methyl ester. 3-Hydroxypimeloyl-[acp] methyl ester <=> Enoylpimeloyl-[acp] methyl ester + H2O (R10121, EC 4.2.1.59). Catalysed by 3-hydroxyacyl-[acyl-carrier-protein] dehydratase: fabZ.
Step 9: Enoylpimeloyl-[acp] methyl ester <=> Pimeloyl-[acyl-carrier protein] methyl ester. Enoylpimeloyl-[acp] methyl ester + NADPH + H+ <=> Pimeloyl-[acyl-carrier protein] methyl ester + NADP+ (R10122, EC 1.3.1.10). Catalysed by enoyl-[acyl-carrier protein] reductase I: NM96_10415.
Step 10: Pimeloyl-[acyl-carrier protein] methyl ester <=> Pimeloyl-[acyl-carrier protein]. Pimeloyl-[acyl-carrier protein] methyl ester + H2O <=> Pimeloyl-[acyl-carrier protein] + Methanol (R09725, EC 3.1.1.85). Catalysed by pimeloyl-[acyl-carrier protein] methyl ester esterase: bioH (NM96_11165).

Reaction sequence 10 (genes listed for only part of it):
Step 1: 5-Phospho-alpha-D-ribose 1-diphosphate <=> 1-(5-Phospho-D-ribosyl)-ATP. 1-(5-Phospho-D-ribosyl)-ATP + Diphosphate <=> ATP + 5-Phospho-alpha-D-ribose 1-diphosphate (R01071, EC 2.4.2.17). Catalysed by ATP phosphoribosyltransferase: NM96_01620; ATP phosphoribosyltransferase regulatory subunit: NM96_04065.
Step 2: 1-(5-Phospho-D-ribosyl)-ATP <=> Phosphoribosyl-AMP. 1-(5-Phospho-D-ribosyl)-ATP + H2O <=> Phosphoribosyl-AMP + Diphosphate (R04035, EC 3.6.1.31). Catalysed by phosphoribosyl-ATP pyrophosphohydrolase: NM96_07610.
Step 3: Phosphoribosyl-AMP <=> 5-(5-Phospho-D-ribosylaminoformimino)-1-(5-phosphoribosyl)-imidazole-4-carboxamide. Phosphoribosyl-AMP + H2O <=> 5-(5-Phospho-D-ribosylaminoformimino)-1-(5-phosphoribosyl)-imidazole-4-carboxamide (R04037, EC 3.5.4.19). Catalysed by phosphoribosyl-AMP cyclohydrolase: NM96_07615.
Step 4: 5-(5-Phospho-D-ribosylaminoformimino)-1-(5-phosphoribosyl)-imidazole-4-carboxamide <=> N-(5'-Phospho-D-1'-ribulosylformimino)-5-amino-1-(5''-phospho-D-ribosyl)-4-imidazolecarboxamide (R04640, EC 5.3.1.16). Catalysed by phosphoribosylformimino-5-aminoimidazole carboxamide ribotide isomerase: NM96_07630.
Step 5: N-(5'-Phospho-D-1'-ribulosylformimino)-5-amino-1-(5''-phospho-D-ribosyl)-4-imidazolecarboxamide <=> D-erythro-1-(Imidazol-4-yl)glycerol 3-phosphate. N-(5'-Phospho-D-1'-ribulosylformimino)-5-amino-1-(5''-phospho-D-ribosyl)-4-imidazolecarboxamide + L-Glutamine <=> D-erythro-1-(Imidazol-4-yl)glycerol 3-phosphate + 1-(5'-Phosphoribosyl)-5-amino-4-imidazolecarboxamide + L-Glutamate (R04558, EC 4.3.2.10). Catalysed by imidazole glycerol-phosphate synthase subunit HisF: NM96_07620; imidazole glycerol-phosphate synthase subunit HisH: NM96_07635.
Step 6: D-erythro-1-(Imidazol-4-yl)glycerol 3-phosphate <=> 3-(Imidazol-4-yl)-2-oxopropyl phosphate. D-erythro-1-(Imidazol-4-yl)glycerol 3-phosphate <=> 3-(Imidazol-4-yl)-2-oxopropyl phosphate + H2O (R03457, EC 4.2.1.19). Catalysed by imidazoleglycerol-phosphate dehydratase: NM96_09175.
Step 7: 3-(Imidazol-4-yl)-2-oxopropyl phosphate <=> L-Histidinol phosphate. L-Histidinol phosphate + 2-Oxoglutarate <=> 3-(Imidazol-4-yl)-2-oxopropyl phosphate + L-Glutamate (R03243, EC 2.6.1.9). Catalysed by histidinol-phosphate aminotransferase: NM96_09180.
Step 8: L-Histidinol phosphate <=> L-Histidinol. Reaction R03013. No gene is listed for this step.
Step 9: L-Histidinol <=> L-Histidinal. L-Histidinol + NAD+ <=> L-Histidinal + NADH + H+ (R03012, EC 1.1.1.23). Catalysed by histidinol dehydrogenase: hisD (NM96_01610).
Step 10: L-Histidinal <=> L-Histidine. L-Histidinal + H2O + NAD+ <=> L-Histidine + NADH + H+ (R01163, EC 1.1.1.23). Catalysed by histidinol dehydrogenase: hisD.

Reaction sequence 11:
Step 1: Oxaloacetate + Propanoyl-CoA <=> 2-Methylcitrate. 2-Methylcitrate + CoA <=> Propanoyl-CoA + Oxaloacetate + H2O (R00931, EC 2.3.3.5). Catalysed by 2-methylcitrate synthase: NM96_13335.
Step 2: 2-Methylcitrate <=> 2-Methyl-trans-aconitate. 2-Methylcitrate <=> 2-Methyl-trans-aconitate + H2O (R11263, EC 4.2.1.117). Catalysed by 2-methylcitrate dehydratase (2-methyl-trans-aconitate forming): acnD (NM96_13345).
Step 3: 2-Methyl-trans-aconitate <=> (Z)-But-2-ene-1,2,3-tricarboxylate (R11264, EC 5.3.3.-). Catalysed by 2-methylaconitate isomerase: prpF (NM96_13350).
Step 4: (Z)-But-2-ene-1,2,3-tricarboxylate <=> (2S,3R)-3-Hydroxybutane-1,2,3-tricarboxylate. (2S,3R)-3-Hydroxybutane-1,2,3-tricarboxylate <=> (Z)-But-2-ene-1,2,3-tricarboxylate + H2O (R04425, EC 4.2.1.99). Catalysed by aconitate hydratase 2 / 2-methylisocitrate dehydratase: acnB.
Step 5: (2S,3R)-3-Hydroxybutane-1,2,3-tricarboxylate <=> Succinate. (2S,3R)-3-Hydroxybutane-1,2,3-tricarboxylate <=> Pyruvate + Succinate (R00409, EC 4.1.3.30). Catalysed by methylisocitrate lyase: NM96_13330.
Step 6: Succinate <=> Fumarate. Reaction R02164 (sdhA, sdhB, sdhC, sdhD), as in step 8 of reaction sequence 2.
Step 7: Fumarate <=> (S)-Malate. Reaction R01082 (NM96_08105, fumC), as in step 9 of reaction sequence 2.
Step 8: (S)-Malate <=> Oxaloacetate. Reaction R00342 (NM96_05755), as in step 10 of reaction sequence 2. Alternatively: Reaction R00361 (NM96_12500), as in step 10 of reaction sequence 2.

Reaction sequence 12:
Step 1: ADP <=> dADP. dADP + Thioredoxin disulfide + H2O <=> Thioredoxin + ADP (R02017, EC 1.17.4.1). Catalysed by ribonucleoside-diphosphate reductase alpha chain: NM96_05595; ribonucleoside-diphosphate reductase beta chain: NM96_05585.
Step 2: dADP <=> dATP. ATP + dADP <=> ADP + dATP (R01137, EC 2.7.4.6). Catalysed by nucleoside-diphosphate kinase: NM96_02340.
Step 3: New starting compound: GDP <=> dGDP. dGDP + Thioredoxin disulfide + H2O <=> GDP + Thioredoxin (R02019, EC 1.17.4.1). Catalysed by ribonucleoside-diphosphate reductase alpha chain: NM96_05595; ribonucleoside-diphosphate reductase beta chain: NM96_05585.
Step 4: dGDP <=> dGTP. ATP + dGDP <=> ADP + dGTP (R01857, EC 2.7.4.6). Catalysed by nucleoside-diphosphate kinase: NM96_02340.
Step 5: New starting compound: CDP <=> dCDP. dCDP + Thioredoxin disulfide + H2O <=> Thioredoxin + CDP (R02024, EC 1.17.4.1). Catalysed by ribonucleoside-diphosphate reductase alpha chain: NM96_05595; ribonucleoside-diphosphate reductase beta chain: NM96_05585.
Step 6: dCDP <=> dCTP. ATP + dCDP <=> ADP + dCTP (R02326, EC 2.7.4.6). Catalysed by nucleoside-diphosphate kinase: NM96_02340.
Step 7: New starting compound: UDP <=> dUDP. dUDP + Thioredoxin disulfide + H2O <=> Thioredoxin + UDP (R02018, EC 1.17.4.1). Catalysed by ribonucleoside-diphosphate reductase alpha chain: NM96_05595; ribonucleoside-diphosphate reductase beta chain: NM96_05585.
Step 8: dUDP <=> dUTP. ATP + dUDP <=> ADP + dUTP (R02331, EC 2.7.4.6). Catalysed by nucleoside-diphosphate kinase: NM96_02340.

Reaction sequence 13:
Step 1: L-Glutamyl-tRNA(Glu) <=> (S)-4-Amino-5-oxopentanoate. Reaction R04109 (NM96_03315), as in step 2 of reaction sequence 7.
Step 2: (S)-4-Amino-5-oxopentanoate <=> 5-Aminolevulinate. Reaction R02272 (hemL), as in step 3 of reaction sequence 7.
Step 3: 5-Aminolevulinate <=> Porphobilinogen. Reaction R00036 (NM96_03030), as in step 4 of reaction sequence 7.
Step 4: Porphobilinogen <=> Hydroxymethylbilane. Reaction R00084 (NM96_08705), as in step 5 of reaction sequence 7.
Step 5: Hydroxymethylbilane <=> Uroporphyrinogen III. Reaction R03165 (NM96_06365), as in step 6 of reaction sequence 7.
Step 6: Uroporphyrinogen III <=> Precorrin 2. 2 S-Adenosyl-L-methionine + Uroporphyrinogen III <=> 2 S-Adenosyl-L-homocysteine + Precorrin 2 (R03194, EC 2.1.1.107). Catalysed by uroporphyrin-III C-methyltransferase / precorrin-2 dehydrogenase / sirohydrochlorin ferrochelatase: cobA (NM96_05735); uroporphyrin-III C-methyltransferase: NM96_06360.
Step 7: Precorrin 2 <=> Sirohydrochlorin. Precorrin 2 + NAD+ <=> Sirohydrochlorin + NADH + H+ (R03947, EC 1.3.1.76). Catalysed by uroporphyrin-III C-methyltransferase / precorrin-2 dehydrogenase / sirohydrochlorin ferrochelatase: cobA.
Step 8: Sirohydrochlorin <=> Siroheme. Siroheme + 2 H+ <=> Fe2+ + Sirohydrochlorin (R02864, EC 4.99.1.4). Catalysed by uroporphyrin-III C-methyltransferase / precorrin-2 dehydrogenase / sirohydrochlorin ferrochelatase: cobA.

Reaction sequence 14:
Step 1: Chorismate <=> 4-Hydroxybenzoate. 4-Hydroxybenzoate + Pyruvate <=> Chorismate (R01302, EC 4.1.3.40). Catalysed by chorismate lyase: NM96_08345.
Step 2: 4-Hydroxybenzoate + all-trans-Polyprenyl diphosphate <=> 4-Hydroxy-3-polyprenylbenzoate. all-trans-Polyprenyl diphosphate + 4-Hydroxybenzoate <=> 4-Hydroxy-3-polyprenylbenzoate + Diphosphate (R05000, EC 2.5.1.39). Catalysed by 4-hydroxybenzoate polyprenyltransferase: NM96_07360.
Step 3: 4-Hydroxy-3-polyprenylbenzoate <=> 2-Polyprenylphenol. 2-Polyprenylphenol + CO2 <=> 4-Hydroxy-3-polyprenylbenzoate (R04985, EC 4.1.1.98). Catalysed by 4-hydroxy-3-polyprenylbenzoate decarboxylase: NM96_00745; flavin prenyltransferase: NM96_08465.
Step 4: 2-Polyprenylphenol <=> 2-Polyprenyl-6-hydroxyphenol. 2-Polyprenylphenol + Prephenate + Acceptor <=> 2-Polyprenyl-6-hydroxyphenol + Phenylpyruvate + CO2 + Reduced acceptor (R13439, EC 1.97.1.15). Catalysed by 2-(all-trans-polyprenyl)phenol 6-hydroxylase (prephenate) UbiU: NM96_05815; 2-(all-trans-polyprenyl)phenol 6-hydroxylase (prephenate) UbiV: NM96_05820.
Step 5: 2-Polyprenyl-6-hydroxyphenol <=> 2-Polyprenyl-6-methoxyphenol. 2-Polyprenyl-6-hydroxyphenol + S-Adenosyl-L-methionine <=> 2-Polyprenyl-6-methoxyphenol + S-Adenosyl-L-homocysteine (R08769, EC 2.1.1.222). Catalysed by 2-polyprenyl-6-hydroxyphenyl methylase / 3-demethylubiquinone-9 3-methyltransferase: NM96_12445.
Step 6: 2-Polyprenyl-6-methoxyphenol <=> 2-Methoxy-6-all-trans-polyprenyl-1,4-benzoquinol. 2-Polyprenyl-6-methoxyphenol + Prephenate + Acceptor <=> 2-Methoxy-6-all-trans-polyprenyl-1,4-benzoquinol + Phenylpyruvate + CO2 + Reduced acceptor (R13440, EC 1.97.1.15). Catalysed by 2-(all-trans-polyprenyl)phenol 6-hydroxylase (prephenate) UbiU: NM96_05815; 2-(all-trans-polyprenyl)phenol 6-hydroxylase (prephenate) UbiV: NM96_05820.
Step 7: 2-Methoxy-6-all-trans-polyprenyl-1,4-benzoquinol <=> 5-Methoxy-2-methyl-3-(all-trans-polyprenyl)benzene-1,4-diol. S-Adenosyl-L-methionine + 2-Methoxy-6-all-trans-polyprenyl-1,4-benzoquinol <=> S-Adenosyl-L-homocysteine + 5-Methoxy-2-methyl-3-(all-trans-polyprenyl)benzene-1,4-diol (R09737, EC 2.1.1.201). Catalysed by demethylmenaquinone methyltransferase / 2-methoxy-6-polyprenyl-1,4-benzoquinol methylase: NM96_04540.
Step 8: 5-Methoxy-2-methyl-3-(all-trans-polyprenyl)benzene-1,4-diol <=> 3-Demethylubiquinol. 5-Methoxy-2-methyl-3-(all-trans-polyprenyl)benzene-1,4-diol + Prephenate + Acceptor <=> 3-Demethylubiquinol + Phenylpyruvate + CO2 + Reduced acceptor (R13441, EC 1.97.1.15). Catalysed by 2-(all-trans-polyprenyl)phenol 6-hydroxylase (prephenate) UbiU: NM96_05815; 2-(all-trans-polyprenyl)phenol 6-hydroxylase (prephenate) UbiV: NM96_05820.
Step 9: 3-Demethylubiquinol <=> Ubiquinol. S-Adenosyl-L-methionine + 3-Demethylubiquinol <=> S-Adenosyl-L-homocysteine + Ubiquinol (R12657, EC 2.1.1.64). Catalysed by 2-polyprenyl-6-hydroxyphenyl methylase / 3-demethylubiquinone-9 3-methyltransferase: NM96_12445.

Reaction sequence 15:
Step 1: GTP <=> Formamidopyrimidine nucleoside triphosphate. Reaction R00428 (NM96_04785), as in step 1 of reaction sequence 3.
Step 2: Formamidopyrimidine nucleoside triphosphate <=> 2,5-Diaminopyrimidine nucleoside triphosphate. Reaction R05046 (NM96_04785), as in step 2 of reaction sequence 3.
Step 3: 2,5-Diaminopyrimidine nucleoside triphosphate <=> 2,5-Diamino-6-(5'-triphosphoryl-3',4'-trihydroxy-2'-oxopentyl)-amino-4-oxopyrimidine. Reaction R05048 (NM96_04785), as in step 3 of reaction sequence 3.
Step 4: 2,5-Diamino-6-(5'-triphosphoryl-3',4'-trihydroxy-2'-oxopentyl)-amino-4-oxopyrimidine <=> 7,8-Dihydroneopterin 3'-triphosphate. Reaction R04639 (NM96_04785), as in step 4 of reaction sequence 3.
Step 5: 7,8-Dihydroneopterin 3'-triphosphate <=> 6-Carboxy-5,6,7,8-tetrahydropterin. 7,8-Dihydroneopterin 3'-triphosphate + H2O <=> 6-Carboxy-5,6,7,8-tetrahydropterin + Acetaldehyde + Triphosphate (R09959, EC 4.1.2.50). Catalysed by 6-pyruvoyltetrahydropterin/6-carboxytetrahydropterin synthase: queD (NM96_08225).
Step 6: 6-Carboxy-5,6,7,8-tetrahydropterin <=> 7-Carboxy-7-carbaguanine. 6-Carboxy-5,6,7,8-tetrahydropterin <=> 7-Carboxy-7-carbaguanine + Ammonia (R10002, EC 4.3.99.3). Catalysed by 7-carboxy-7-deazaguanine synthase: NM96_08215.
Step 7: 7-Carboxy-7-carbaguanine <=> 7-Cyano-7-carbaguanine. 2 ATP + Ammonia + 7-Carboxy-7-carbaguanine <=> 2 AMP + 2 Diphosphate + 7-Cyano-7-carbaguanine (R09978, EC 6.3.4.20). Catalysed by 7-cyano-7-deazaguanine synthase: queC (NM96_08235).
Step 8: 7-Cyano-7-carbaguanine <=> 7-Aminomethyl-7-carbaguanine. 7-Aminomethyl-7-carbaguanine + 2 NADP+ <=> 7-Cyano-7-carbaguanine + 2 NADPH + 2 H+ (R07605, EC 1.7.1.13). Catalysed by 7-cyano-7-deazaguanine reductase: NM96_13060.

Reaction sequence 16:
Step 1: Phosphoenolpyruvate + D-Erythrose 4-phosphate <=> 2-Dehydro-3-deoxy-D-arabino-heptonate 7-phosphate. Phosphoenolpyruvate + D-Erythrose 4-phosphate + H2O <=> 2-Dehydro-3-deoxy-D-arabino-heptonate 7-phosphate + Orthophosphate (R01826, EC 2.5.1.54). Catalysed by 3-deoxy-7-phosphoheptulonate synthase: NM96_00250; 3-deoxy-7-phosphoheptulonate synthase: NM96_01520.
Step 2: 2-Dehydro-3-deoxy-D-arabino-heptonate 7-phosphate <=> 3-Dehydroquinate. 2-Dehydro-3-deoxy-D-arabino-heptonate 7-phosphate <=> 3-Dehydroquinate + Orthophosphate (R03083, EC 4.2.3.4). Catalysed by 3-dehydroquinate synthase: NM96_13150.
Step 3: 3-Dehydroquinate <=> 3-Dehydroshikimate. 3-Dehydroquinate <=> 3-Dehydroshikimate + H2O (R03084, EC 4.2.1.10). Catalysed by 3-dehydroquinate dehydratase I: NM96_02755.
Step 4: 3-Dehydroshikimate <=> Shikimate. Shikimate + NADP+ <=> 3-Dehydroshikimate + NADPH + H+ (R02413, EC 1.1.1.25). Catalysed by shikimate dehydrogenase: NM96_08190.
Step 5: Shikimate <=> Shikimate 3-phosphate. ATP + Shikimate <=> ADP + Shikimate 3-phosphate (R02412, EC 2.7.1.71). Catalysed by shikimate kinase: NM96_13145.
Step 6: Shikimate 3-phosphate <=> 5-O-(1-Carboxyvinyl)-3-phosphoshikimate. Phosphoenolpyruvate + Shikimate 3-phosphate <=> Orthophosphate + 5-O-(1-Carboxyvinyl)-3-phosphoshikimate (R03460, EC 2.5.1.19). Catalysed by 3-phosphoshikimate 1-carboxyvinyltransferase: aroA (NM96_03980).
Step 7: 5-O-(1-Carboxyvinyl)-3-phosphoshikimate <=> Chorismate. 5-O-(1-Carboxyvinyl)-3-phosphoshikimate <=> Chorismate + Orthophosphate (R01714, EC 4.2.3.5). Catalysed by chorismate synthase: aroC (NM96_07255).

Reaction sequence 17:
Step 1: L-Glutamine <=> Carbamoyl phosphate. 2 ATP + L-Glutamine + HCO3- + H2O <=> 2 ADP + Orthophosphate + L-Glutamate + Carbamoyl phosphate (R00575, EC 6.3.5.5). Catalysed by carbamoyl-phosphate synthase large subunit: carB (NM96_08635), NM96_12960; carbamoyl-phosphate synthase small subunit: NM96_08605.
Step 2: Carbamoyl phosphate <=> N-Carbamoyl-L-aspartate. Carbamoyl phosphate + L-Aspartate <=> Orthophosphate + N-Carbamoyl-L-aspartate (R01397, EC 2.1.3.2). Catalysed by aspartate carbamoyltransferase catalytic subunit: NM96_11660; aspartate carbamoyltransferase regulatory subunit: NM96_11665.
Step 3: N-Carbamoyl-L-aspartate <=> (S)-Dihydroorotate. (S)-Dihydroorotate + H2O <=> N-Carbamoyl-L-aspartate (R01993, EC 3.5.2.3). Catalysed by dihydroorotase: NM96_07040.
Step 4: (S)-Dihydroorotate <=> Orotate. (S)-Dihydroorotate + Fumarate <=> Orotate + Succinate (R01867, EC 1.3.98.1). Catalysed by dihydroorotate dehydrogenase (fumarate): NM96_03960. Alternatively: (S)-Dihydroorotate + Quinone <=> Orotate + Hydroquinone (R01868, EC 1.3.5.2). Catalysed by dihydroorotate dehydrogenase: NM96_12685.
Step 5: Orotate + 5-Phospho-alpha-D-ribose 1-diphosphate <=> Orotidine 5'-phosphate. Orotidine 5'-phosphate + Diphosphate <=> Orotate + 5-Phospho-alpha-D-ribose 1-diphosphate (R01870, EC 2.4.2.10). Catalysed by orotate phosphoribosyltransferase: NM96_12400.
Step 6: Orotidine 5'-phosphate <=> UMP. Orotidine 5'-phosphate <=> UMP + CO2 (R00965, EC 4.1.1.23). Catalysed by orotidine-5'-phosphate decarboxylase: NM96_02485.

Reaction sequence 18:
Step 1: D-Fructose 6-phosphate <=> D-Glucosamine 6-phosphate. L-Glutamine + D-Fructose 6-phosphate <=> L-Glutamate + D-Glucosamine 6-phosphate (R00768, EC 2.6.1.16). Catalysed by glutamine---fructose-6-phosphate transaminase (isomerizing): glmS (NM96_08525).
Step 2: D-Glucosamine 6-phosphate <=> alpha-D-Glucosamine 1-phosphate. alpha-D-Glucosamine 1-phosphate <=> D-Glucosamine 6-phosphate (R02060, EC 5.4.2.10). Catalysed by phosphoglucosamine mutase: NM96_00940.
Step 3: alpha-D-Glucosamine 1-phosphate <=> N-Acetyl-alpha-D-glucosamine 1-phosphate. Acetyl-CoA + alpha-D-Glucosamine 1-phosphate <=> CoA + N-Acetyl-alpha-D-glucosamine 1-phosphate (R05332, EC 2.3.1.157). Catalysed by bifunctional UDP-N-acetylglucosamine pyrophosphorylase / glucosamine-1-phosphate N-acetyltransferase: glmU (NM96_11600).
Step 4: N-Acetyl-alpha-D-glucosamine 1-phosphate <=> UDP-N-acetyl-alpha-D-glucosamine. UTP + N-Acetyl-alpha-D-glucosamine 1-phosphate <=> Diphosphate + UDP-N-acetyl-alpha-D-glucosamine (R00416, EC 2.7.7.23). Catalysed by bifunctional UDP-N-acetylglucosamine pyrophosphorylase / glucosamine-1-phosphate N-acetyltransferase: glmU.
Step 5: UDP-N-acetyl-alpha-D-glucosamine <=> UDP-N-acetyl-3-(1-carboxyvinyl)-D-glucosamine. Phosphoenolpyruvate + UDP-N-acetyl-alpha-D-glucosamine <=> UDP-N-acetyl-3-(1-carboxyvinyl)-D-glucosamine + Orthophosphate (R00660, EC 2.5.1.7). Catalysed by UDP-N-acetylglucosamine 1-carboxyvinyltransferase: murA (NM96_11690).
Step 6: UDP-N-acetyl-3-(1-carboxyvinyl)-D-glucosamine <=> UDP-N-acetylmuramate. UDP-N-acetylmuramate + NAD+ <=> UDP-N-acetyl-3-(1-carboxyvinyl)-D-glucosamine + NADH + H+ (R03191, EC 1.3.1.98). Catalysed by UDP-N-acetylmuramate dehydrogenase: NM96_07015. Alternatively: UDP-N-acetylmuramate + NADP+ <=> UDP-N-acetyl-3-(1-carboxyvinyl)-D-glucosamine + NADPH + H+ (R03192, EC 1.3.1.98). Catalysed by UDP-N-acetylmuramate dehydrogenase: NM96_07015.

Reaction sequence 19:
Step 1: Chorismate <=> Anthranilate. Chorismate + Ammonia <=> Anthranilate + Pyruvate + H2O (R00985, EC 4.1.3.27). Catalysed by anthranilate synthase component I: NM96_03985; anthranilate synthase component II: NM96_04870. Alternatively: Chorismate + L-Glutamine <=> Anthranilate + Pyruvate + L-Glutamate (R00986, EC 4.1.3.27). Catalysed by anthranilate synthase component I: NM96_03985; anthranilate synthase component II: NM96_04870.
Step 2: Anthranilate <=> N-(5-Phospho-D-ribosyl)anthranilate. N-(5-Phospho-D-ribosyl)anthranilate + Diphosphate <=> Anthranilate + 5-Phospho-alpha-D-ribose 1-diphosphate (R01073, EC 2.4.2.18). Catalysed by anthranilate phosphoribosyltransferase: trpD (NM96_04865).
Step 3: N-(5-Phospho-D-ribosyl)anthranilate <=> 1-(2-Carboxyphenylamino)-1-deoxy-D-ribulose 5-phosphate (R03509, EC 5.3.1.24). Catalysed by phosphoribosylanthranilate isomerase: NM96_08315.
Step 4: 1-(2-Carboxyphenylamino)-1-deoxy-D-ribulose 5-phosphate <=> Indoleglycerol phosphate. 1-(2-Carboxyphenylamino)-1-deoxy-D-ribulose 5-phosphate <=> Indoleglycerol phosphate + CO2 + H2O (R03508, EC 4.1.1.48). Catalysed by indole-3-glycerol phosphate synthase: NM96_10695.
Step 5: Indoleglycerol phosphate <=> L-Tryptophan. L-Serine + Indoleglycerol phosphate <=> L-Tryptophan + D-Glyceraldehyde 3-phosphate + H2O (R02722, EC 4.2.1.20). Catalysed by tryptophan synthase alpha chain: NM96_01705; tryptophan synthase beta chain: trpB (NM96_08085).

Reaction sequence 20:
Step 1: Glycerone phosphate <=> D-Glyceraldehyde 3-phosphate. D-Glyceraldehyde 3-phosphate <=> Glycerone phosphate (R01015, EC 5.3.1.1). Catalysed by triosephosphate isomerase (TIM): NM96_10130.
Step 2: D-Glyceraldehyde 3-phosphate <=> 3-Phospho-D-glyceroyl phosphate. D-Glyceraldehyde 3-phosphate + Orthophosphate + NAD+ <=> 3-Phospho-D-glyceroyl phosphate + NADH + H+ (R01061, EC 1.2.1.12). Catalysed by glyceraldehyde 3-phosphate dehydrogenase (phosphorylating): gap (NM96_07660), gap (NM96_11320).
Step 3: 3-Phospho-D-glyceroyl phosphate <=> 3-Phospho-D-glycerate. ATP + 3-Phospho-D-glycerate <=> ADP + 3-Phospho-D-glyceroyl phosphate (R01512, EC 2.7.2.3). Catalysed by phosphoglycerate kinase: pgk (NM96_11705).
Step 4: 3-Phospho-D-glycerate <=> 2-Phospho-D-glycerate. 2-Phospho-D-glycerate <=> 3-Phospho-D-glycerate (R01518, EC 5.4.2.11). Catalysed by 2,3-bisphosphoglycerate-dependent phosphoglycerate mutase: NM96_08460.
Step 5: 2-Phospho-D-glycerate <=> Phosphoenolpyruvate. 2-Phospho-D-glycerate <=> Phosphoenolpyruvate + H2O (R00658, EC 4.2.1.11). Catalysed by enolase 1/2/3: NM96_04615.
Step 6: Phosphoenolpyruvate <=> Pyruvate. ATP + Pyruvate <=> ADP + Phosphoenolpyruvate (R00200, EC 2.7.1.40). Catalysed by pyruvate kinase: pyk (NM96_12050).

Reaction sequence 21:
Step 1: L-Aspartate <=> 4-Phospho-L-aspartate. Reaction R00480 (NM96_02275), as in step 1 of reaction sequence 8.
Step 2: 4-Phospho-L-aspartate <=> L-Aspartate 4-semialdehyde. Reaction R02291 (asd), as in step 2 of reaction sequence 8.
Step 3: L-Aspartate 4-semialdehyde <=> L-Homoserine. L-Homoserine + NAD+ <=> L-Aspartate 4-semialdehyde + NADH + H+ (R01773, EC 1.1.1.3). Catalysed by homoserine dehydrogenase: NM96_06195. Alternatively: L-Homoserine + NADP+ <=> L-Aspartate 4-semialdehyde + NADPH + H+ (R01775, EC 1.1.1.3). Catalysed by homoserine dehydrogenase: NM96_06195.
Step 4: L-Homoserine <=> O-Phospho-L-homoserine. ATP + L-Homoserine <=> ADP + O-Phospho-L-homoserine (R01771, EC 2.7.1.39). Catalysed by homoserine kinase type II: thrB (NM96_01330).
Step 5: O-Phospho-L-homoserine <=> L-Threonine. O-Phospho-L-homoserine + H2O <=> L-Threonine + Orthophosphate (R01466, EC 4.2.3.1). Catalysed by threonine synthase: NM96_06115.

Reaction sequence 22:
Step 1: UDP <=> dUDP. Reaction R02018 (NM96_05595, NM96_05585), as in step 7 of reaction sequence 12.
Step 2: dUDP <=> dUTP. Reaction R02331 (NM96_02340), as in step 8 of reaction sequence 12.
Step 3: dUTP <=> dUMP. dUTP + H2O <=> dUMP + Diphosphate (R02100, EC 3.6.1.23). Catalysed by dUTP diphosphatase: NM96_02570.
Step 4: dUMP <=> dTMP. dUMP + 5,10-Methylenetetrahydrofolate <=> Dihydrofolate + dTMP (R02101, EC 2.1.1.45). Catalysed by thymidylate synthase: NM96_00450.
Step 5: dTMP <=> dTDP. ATP + dTMP <=> ADP + dTDP (R02094, EC 2.7.4.9). Catalysed by dTMP kinase: NM96_08945.
Step 6: dTDP <=> dTTP. ATP + dTDP <=> ADP + dTTP (R02093, EC 2.7.4.6). Catalysed by nucleoside-diphosphate kinase: NM96_02340.

Reaction sequence 23:
Step 1: L-Glutamate <=> N-Acetyl-L-glutamate. Acetyl-CoA + L-Glutamate <=> CoA + N-Acetyl-L-glutamate (R00259, EC 2.3.1.1). Catalysed by glutamate N-acetyltransferase / amino-acid N-acetyltransferase: argJ (NM96_10555); amino-acid N-acetyltransferase: argA (NM96_12390).
Step 2: N-Acetyl-L-glutamate <=> N-Acetyl-L-glutamate 5-phosphate. ATP + N-Acetyl-L-glutamate <=> ADP + N-Acetyl-L-glutamate 5-phosphate (R02649, EC 2.7.2.8). Catalysed by acetylglutamate kinase: argB (NM96_03560).
Step 3: N-Acetyl-L-glutamate 5-phosphate <=> N-Acetyl-L-glutamate 5-semialdehyde. N-Acetyl-L-glutamate 5-semialdehyde + Orthophosphate + NADP+ <=> N-Acetyl-L-glutamate 5-phosphate + NADPH + H+ (R03443, EC 1.2.1.38). Catalysed by N-acetyl-gamma-glutamyl-phosphate reductase: NM96_13165.
Step 4: N-Acetyl-L-glutamate 5-semialdehyde <=> N-Acetylornithine. N-Acetylornithine + 2-Oxoglutarate <=> N-Acetyl-L-glutamate 5-semialdehyde + L-Glutamate (R02283, EC 2.6.1.11). Catalysed by acetylornithine/N-succinyldiaminopimelate aminotransferase: NM96_03965.
Step 5: N-Acetylornithine <=> L-Ornithine. N-Acetylornithine + L-Glutamate <=> L-Ornithine + N-Acetyl-L-glutamate (R02282, EC 2.3.1.35). Catalysed by glutamate N-acetyltransferase / amino-acid N-acetyltransferase: argJ.

Reaction sequence 24:
Step 1: IMP <=> Xanthosine 5'-phosphate. IMP + NAD+ + H2O <=> Xanthosine 5'-phosphate + NADH + H+ (R01130, EC 1.1.1.205). Catalysed by IMP dehydrogenase: NM96_04605.
Step 2: Xanthosine 5'-phosphate <=> GMP. ATP + Xanthosine 5'-phosphate + Ammonia <=> AMP + Diphosphate + GMP (R01230, EC 6.3.5.2). Catalysed by GMP synthase (glutamine-hydrolysing): NM96_00065, NM96_01495. Alternatively: ATP + Xanthosine 5'-phosphate + L-Glutamine + H2O <=> AMP + Diphosphate + GMP + L-Glutamate (R01231, EC 6.3.5.2). Catalysed by GMP synthase (glutamine-hydrolysing): NM96_00065, NM96_01495.
Step 3: GMP <=> GDP. ATP + GMP <=> ADP + GDP (R00332, EC 2.7.4.8). Catalysed by guanylate kinase: NM96_01870.
Step 4: GDP <=> GTP. ATP + GDP <=> ADP + GTP (R00330, EC 2.7.4.6). Catalysed by nucleoside-diphosphate kinase: NM96_02340.

Reaction sequence 25:
Step 1: UMP <=> UDP. ATP + UMP <=> ADP + UDP (R00158, EC 2.7.4.22). Catalysed by uridylate kinase: NM96_12460.
Step 2: UDP <=> UTP. ATP + UDP <=> ADP + UTP (R00156, EC 2.7.4.6). Catalysed by nucleoside-diphosphate kinase: NM96_02340.
Step 3: UTP <=> CTP. ATP + UTP + Ammonia <=> ADP + Orthophosphate + CTP (R00571, EC 6.3.4.2). Catalysed by CTP synthase: pyrG (NM96_00705). Alternatively: ATP + UTP + L-Glutamine + H2O <=> ADP + Orthophosphate + CTP + L-Glutamate (R00573, EC 6.3.4.2). Catalysed by CTP synthase: pyrG.
Step 4: CTP <=> CDP. ATP + CDP <=> ADP + CTP (R00570, EC 2.7.4.6). Catalysed by nucleoside-diphosphate kinase: NM96_02340.

Reaction sequence 26:
Step 1: Sedoheptulose 7-phosphate <=> D-glycero-beta-D-manno-Heptose 7-phosphate (R05645, EC 5.3.1.28). Catalysed by D-sedoheptulose 7-phosphate isomerase: NM96_10810.
Step 2: D-glycero-beta-D-manno-Heptose 7-phosphate <=> D-glycero-beta-D-manno-Heptose 1,7-bisphosphate. ATP + D-glycero-beta-D-manno-Heptose 7-phosphate <=> ADP + D-glycero-beta-D-manno-Heptose 1,7-bisphosphate (R05646, EC 2.7.1.167). Catalysed by D-glycero-beta-D-manno-heptose-7-phosphate kinase: rfaE1 (NM96_02490).
Step 3: D-glycero-beta-D-manno-Heptose 1,7-bisphosphate <=> D-glycero-beta-D-manno-Heptose 1-phosphate. D-glycero-beta-D-manno-Heptose 1,7-bisphosphate + H2O <=> D-glycero-beta-D-manno-Heptose 1-phosphate + Orthophosphate (R05647, EC 3.1.3.82). Catalysed by D-glycero-D-manno-heptose 1,7-bisphosphate phosphatase: NM96_00600.
Step 4: D-glycero-beta-D-manno-Heptose 1-phosphate <=> ADP-D-glycero-beta-D-manno-heptose. ATP + D-glycero-beta-D-manno-Heptose 1-phosphate <=> Diphosphate + ADP-D-glycero-beta-D-manno-heptose (R05644, EC 2.7.7.70). Catalysed by D-glycero-beta-D-manno-heptose 1-phosphate adenylyltransferase: rfaE2 (NM96_13270).
Step 5: ADP-D-glycero-beta-D-manno-heptose <=> ADP-L-glycero-beta-D-manno-heptose (R05176, EC 5.1.3.20). Catalysed by ADP-L-glycero-D-manno-heptose 6-epimerase: rfaD (NM96_02495).

Reaction sequence 27:
Step 1: L-Aspartate <=> Iminoaspartate. L-Aspartate + Oxygen <=> Iminoaspartate + Hydrogen peroxide (R00481, EC 1.4.3.16). Catalysed by L-aspartate oxidase: nadB (NM96_08155).
Step 2: Iminoaspartate <=> Quinolinate. Quinolinate + 2 H2O + Orthophosphate <=> Iminoaspartate + Glycerone phosphate (R04292, EC 2.5.1.72). Catalysed by quinolinate synthase: NM96_08160.
Step 3: Quinolinate <=> Nicotinate D-ribonucleotide. Nicotinate D-ribonucleotide + Diphosphate + CO2 <=> Quinolinate + 5-Phospho-alpha-D-ribose 1-diphosphate (R03348, EC 2.4.2.19). Catalysed by nicotinate-nucleotide pyrophosphorylase (carboxylating): nadC (NM96_08175).
Step 4: Nicotinate D-ribonucleotide <=> Deamino-NAD+. ATP + Nicotinate D-ribonucleotide <=> Diphosphate + Deamino-NAD+ (R03005, EC 2.7.7.18). Catalysed by nicotinate-nucleotide adenylyltransferase: NM96_11495.
Step 5: Deamino-NAD+ <=> NAD+. ATP + Deamino-NAD+ + Ammonia <=> AMP + Diphosphate + NAD+ (R00189, EC 6.3.1.5). Catalysed by NAD+ synthase: nadE (NM96_04735).

This pathway is Metabolic pathways - Neisseria mucosa ATCC 19696.
KEGG pathway nmj01100
